Salmonella_typhimurium_LT2_SEED_model (yw595/SEED): Exchange and demand reactions
Organism: Salmonella enterica subsp. enterica serovar Typhimurium str. LT2
238 reactions.

Boundary reactions, extracellular, both ways: Methyl beta-D-galactoside; L-Gulonolactone; Urea; N-Acetylmethionine; Thiamin; Deoxyinosine; Sorbitol; D-Threonine; HYXN; L-Phenylalanine; Maltose; Propionate; D-O-Phosphoserine; 2-Oxobutyrate; dTMP; L-Fucose; H2O; alpha-Methyl-D-glucoside; Epsilcapramine; ala-L-glu-L; Deoxyuridine; Tyramine; Gly-Cys; D-glucose-6-phosphate; Myristic acid; GLUM; gly-pro-L; D-Serine; PAN; Lipoamide; Cytidine; Thyminose; L-Glutamate; Gly-Phe; Lanthionine; Phosphotyrosine; D-Ribose; Uracil; AMP; 3'-AMP; L-Aspartate; Xanthosine; Galactose; Ornithine; Glucose-1-phosphate; Melibiose; D-Lysine; Gly-Tyr; Phosphate; Citrulline; Glycerol; Dulcose; D-Aspartate; D-Methionine; 5-Methylthio-D-ribose; L-Alanine; Sulfanilic acid; Fe2+; Aminoethanol; Mn2+; Guanosine; 2-Hydroxybutyrate; PPi; D-Mannose; L-Histidine; L-Serine; Citrate; D-Mannitol; H+; tricarballylate; L-Cysteine; GABA; D-Glucarate; GMP; Xylose; L-Proline; Djenkolate; gamma-butyrobetaine; Tartrate; 6-Phospho-D-gluconate; 4-Hydroxyphenylacetate; Glycine; Cu2+; Cd2+; 3'-CMP; L-Arginine; Triphosphate; Molybdate; L-Inositol; meso-Tartrate; Hg2+; Cbl; 3-Phosphoglycerate; Isethionate; L-Asparagine; D-fructose-6-phosphate; Phosphoenolpyruvate; Ala-His; Spermidine; Tween 20; L-Idonate; Tween 80; D-Psicose; GSH; D-Mucic acid; Cl-; Adenosine; 2',3'-Cyclic AMP; gly-glu-L; Maltohexaose; Deoxyguanosine; Formate; Pyruvate; gly-asn-L; fe3; Allantoin; Nitrate; L-Glutamine; N-Acetyl-D-mannosamine; L-Rhamnose; (CH3)3N; L-Methionine S-oxide; Phenylpropanoate; UMP; Uridine; AMP 2'-phosphate; met-L-ala-L; Na+_Na; H2S2O3; Uridine 2'-phosphate; L-Isoleucine; D-Mannose1-phosphate; L-Tyrosine; Thymidine; Dextrin; Ciliatine; Carnitine; Deoxycytidine; Vitamin B12r; Ca2+; CMP; 2',3'-Cyclic UMP; D-Glucose; D-mannose-6-phosphate; gly-asp-L; (CH3)3NO; Glucuronate; L-Fucose 1-phosphate; Fumarate; L-Lactate.
Boundary reactions, extracellular, both ways: L-Methionine; Sulfate; Succinate; D-Alanine; 2',3'-Cyclic GMP; Thiourea; D-Fructose; Amylotriose; Glycerol 2-phosphate; Trimetaphosphate; Ferrichrome; D-Tagatose; Taurocholate; Vitamin B12; Acetate; L-Valine; Glyoxalate; Glucosaminate; 2-keto-3-deoxygluconate; D-Cysteine; L-Threonine; Nitrite; 4-Hydroxy-benzylalcohol; NH3; L-Tryptophan; 2-Oxoglutarate; Neu5Ac; XAN; L-Lysine; Cytosine; Ni2+; Phosphoethanolamine; Gly-Met; Thymine; Mg_Mg; ala-L-Thr-L; Adenine; ocdca; phosphoserine; Zn2+; D-Glucosamine phosphate; Gly-Leu; Co2+; Gly-Gln; Deoxyadenosine; L-Leucine; Ala-Leu; 2'-Cytidylic acid; butanesulfonate; Phosphocreatine; Nicotinamide ribonucleotide; D-Galactonate; O2; Palmitate; L-Lyxitol; Hypotaurine; Cadaverine; 3'-UMP; CO2; 2',3'-Cyclic CMP; Urate; L-alanylglycine; K+; L-methionine R-oxide; D-Galacturonate; Glycerol-3-phosphate; 2-Phospho-D-glycerate; L-Lyxose; BET; L-Threonine phosphate; ala-L-asp-L; GLCN; TRHL; Tetrathionate; L-Malate; N-Acetyl-D-glucosamine; L-Arabinose; 5-Aminopentanoate; Gp; Putrescine; Inosine; Pb; Cys-Gly; Ala-Gln; 3-Sulfinoalanine; beta-Methylglucoside; D-Asparagine.
Boundary reactions, cytosol, both ways: Biomass.